One subsystem of AGORA2 Staphylococcus epidermidis VCU144, a genome-scale metabolic model of Staphylococcus epidermidis VCU144, version 2.01: 171 reactions and 138 genes (part 2 of 2).

- ATP [cytosol] + Glycylproline [extracellular space] + Water [cytosol] => ADP [cytosol] + Glycylproline [cytosol] + proton [cytosol] + hydrogenphosphate [cytosol]. Glycyl-L-proline transport via ABC system, encoded by SEVCU144_RS03145 or SEVCU144_RS03135 or SEVCU144_RS03140 or SEVCU144_RS10395 or SEVCU144_RS03150. MetaNetX MNXR27780.
- ATP [cytosol] + Glycyl-L-tyrosine [extracellular space] + Water [cytosol] => ADP [cytosol] + Glycyl-L-tyrosine [cytosol] + proton [cytosol] + hydrogenphosphate [cytosol]. Glycyl-L-tyrosine transport via ABC system, encoded by SEVCU144_RS03145 or SEVCU144_RS03135 or SEVCU144_RS03140 or SEVCU144_RS10395 or SEVCU144_RS03150. MetaNetX MNXR29611.
- Glycine [extracellular space] + proton [extracellular space] <=> Glycine [cytosol] + proton [cytosol]. Glycine Reversible Transport via Proton Symport, encoded by 904347.3.1235_7.peg or 904347.3.1909_7.peg or 904347.3.796_7.peg. MetaNetX MNXR100368.
- Water [extracellular space] <=> Water [cytosol]. H2O Transport via Diffusion, no gene assigned. MetaNetX MNXR98641.
- ATP [cytosol] + Water [cytosol] + Protoheme [extracellular space] => ADP [cytosol] + proton [cytosol] + Protoheme [cytosol] + hydrogenphosphate [cytosol]. Heme transport via ABC system (EC 3.6.3.41), encoded by SEVCU144_RS09605 and SEVCU144_RS09615 and SEVCU144_RS09610. MetaNetX MNXR76153.
- ATP [cytosol] + Water [cytosol] + Hg2+ [cytosol] => ADP [cytosol] + proton [cytosol] + Hg2+ [extracellular space] + hydrogenphosphate [cytosol]. Mercury (Hg+2) ABC transporter, encoded by SEVCU144_RS10130. MetaNetX MNXR2956.
- L-histidine [cytosol] <=> L-histidine [extracellular space]. Transport of L-Histidine by Y+ Transporter, encoded by 904347.3.1340_16.peg or 904347.3.1341_16.peg.
- 4-Amino-5-hydroxymethyl-2-methylpyrimidine [extracellular space] + ATP [cytosol] + Water [cytosol] => 4-Amino-5-hydroxymethyl-2-methylpyrimidine [cytosol] + ADP [cytosol] + proton [cytosol] + hydrogenphosphate [cytosol]. Hydroxymethylpyrimidine transport via ABC, encoded by 904347.3.35_26.peg or 904347.3.36_29.peg or 904347.3.37_28.peg.
- proton [extracellular space] + L-isoleucine [extracellular space] <=> proton [cytosol] + L-isoleucine [cytosol]. L-isoleucine reversible transport via proton symport, encoded by SEVCU144_RS10450 or SEVCU144_RS07535 or SEVCU144_RS03170. MetaNetX MNXR3095.
- L-isoleucine [extracellular space] + Sodium [extracellular space] => L-isoleucine [cytosol] + Sodium [cytosol]. Transport of L-Isoleucine  via Sodium Symport, encoded by 904347.3.124_27.peg or 904347.3.753_27.peg. MetaNetX MNXR100823.
- proton + Indolepyruvate <=> Carbon dioxide + indol-3-ylacetaldehyde in the cytosol. Indole-3-pyruvate decarboxylase (EC 4.1.1.43, 4.1.1.74), encoded by SEVCU144_RS09000. MetaNetX MNXR3106.
- proton [extracellular space] + Inosine [extracellular space] <=> proton [cytosol] + Inosine [cytosol]. Inosine Transport in via Proton Symport, Reversible, encoded by SEVCU144_RS07690. MetaNetX MNXR100850.
- Lactose [extracellular space] + Phosphoenolpyruvate [cytosol] => Lactose 6-phosphate [cytosol] + Pyruvate [cytosol]. Lactose transport via PEP:Pyr PTS (EC 2.8.3.1), encoded by SEVCU144_RS09540 or SEVCU144_RS09535 or SEVCU144_RS09540. MetaNetX MNXR3198.
- proton [extracellular space] + L-leucine [extracellular space] <=> proton [cytosol] + L-leucine [cytosol]. L-leucine reversible transport via proton symport, encoded by SEVCU144_RS07535 or SEVCU144_RS03170 or SEVCU144_RS10450. MetaNetX MNXR3223.
- L-leucine [extracellular space] + Sodium [extracellular space] => L-leucine [cytosol] + Sodium [cytosol]. Transport of L-Leucine via Sodium Symport, encoded by 904347.3.124_27.peg or 904347.3.753_27.peg. MetaNetX MNXR101056.
- proton [extracellular space] + L-lysine [cytosol] => proton [cytosol] + L-lysine [extracellular space]. L-lysine transport out via proton antiport (cytoplasm to extracellular), encoded by SEVCU144_RS04855.
- proton [extracellular space] + L-lactate [extracellular space] <=> proton [cytosol] + L-lactate [cytosol]. L-Lactate Reversible Transport via Proton Symport, encoded by EQW00_RS02930 or SEVCU144_RS05120. MetaNetX MNXR101277.
- L-malate [extracellular space] + Sodium [extracellular space] <=> L-malate [cytosol] + Sodium [cytosol]. na1[c]/malate symporter, encoded by SEVCU144_RS01535. MetaNetX MNXR27594.
- proton [extracellular space] + L-malate [extracellular space] <=> proton [cytosol] + L-malate [cytosol]. L-malate reversible transport via proton symport, encoded by SEVCU144_RS01535. MetaNetX MNXR3409.
- ATP [cytosol] + Water [cytosol] + Maltose [extracellular space] => ADP [cytosol] + proton [cytosol] + Maltose [cytosol] + hydrogenphosphate [cytosol]. maltose transport via ABC system (EC 3.6.3.19), no gene assigned. MetaNetX MNXR3403.
- Maltose [extracellular space] + Phosphoenolpyruvate [cytosol] => Maltose 6-phosphate [cytosol] + Pyruvate [cytosol]. maltose transport via PEP:Pyr PTS, encoded by unknown gene and SEVCU144_RS10930 and unknown genes. MetaNetX MNXR3404.
- ATP [cytosol] + Water [cytosol] + D-Mannose [extracellular space] => ADP [cytosol] + proton [cytosol] + D-Mannose [cytosol] + hydrogenphosphate [cytosol]. mannose transport via ABC transporter, no gene assigned.
- D-Mannose [extracellular space] + Phosphoenolpyruvate [cytosol] => D-Mannose 6-phosphate [cytosol] + Pyruvate [cytosol]. D-mannose transport via PEP:Pyr PTS, encoded by unknown gene and SEVCU144_RS09070 and SEVCU144_RS10930 and SEVCU144_RS09070 and SEVCU144_RS09070. MetaNetX MNXR3429.
- ATP [cytosol] + Water [cytosol] + L-methionyl-L-alanine [extracellular space] => ADP [cytosol] + proton [cytosol] + L-methionyl-L-alanine [cytosol] + hydrogenphosphate [cytosol]. L-methionyl-L-alanine transport via ABC system, encoded by SEVCU144_RS03145 or SEVCU144_RS03135 or SEVCU144_RS03140 or SEVCU144_RS10395 or SEVCU144_RS03150. MetaNetX MNXR79907.
- ATP [cytosol] + Water [cytosol] + D-Methionine [extracellular space] => ADP [cytosol] + proton [cytosol] + D-Methionine [cytosol] + hydrogenphosphate [cytosol]. D-methionine transport via ABC system, encoded by (SEVCU144_RS06830 or SEVCU144_RS05760) and unknown gene and (SEVCU144_RS06825 or WP_002468168.1 or WP_002468036.1 or SEVCU144_RS05765). MetaNetX MNXR3489.
- ATP [cytosol] + Water [cytosol] + L-Methionine Sulfoxide [extracellular space] => ADP [cytosol] + proton [cytosol] + L-Methionine Sulfoxide [cytosol] + hydrogenphosphate [cytosol]. L-methionine S-oxide transport via ABC system, encoded by unknown gene and (SEVCU144_RS06825 or WP_002468036.1 or WP_002468168.1 or SEVCU144_RS05765) and (SEVCU144_RS05760 or SEVCU144_RS06830). MetaNetX MNXR3496.
- ATP [cytosol] + Water [cytosol] + L-methionine-R-sulfoxide [extracellular space] => ADP [cytosol] + proton [cytosol] + L-methionine-R-sulfoxide [cytosol] + hydrogenphosphate [cytosol]. L-methionine R-oxide transport via ABC system, encoded by (SEVCU144_RS05760 or SEVCU144_RS06830) and (SEVCU144_RS06825 or SEVCU144_RS05765 or WP_002468036.1 or WP_002468168.1) and unknown gene. MetaNetX MNXR27805.
- ATP [cytosol] + Water [cytosol] + L-methionine [extracellular space] => ADP [cytosol] + proton [cytosol] + L-methionine [cytosol] + hydrogenphosphate [cytosol]. L-methionine transport via ABC system, encoded by 904347.3.1145_25.peg or 904347.3.1146_24.peg or 904347.3.1147_23.peg or 904347.3.1148_23.peg or 904347.3.909_25.peg. MetaNetX MNXR3503.
- proton [extracellular space] + L-methionine [extracellular space] <=> proton [cytosol] + L-methionine [cytosol]. L-methionine reversible transport via proton symport, encoded by 904347.3.1332.peg.
- Menaquinone 8 [cytosol] <=> Menaquinone 8 [extracellular space]. Menaquinone Secretion/ Uptake (Menaquinone 8), no gene assigned.
- D-Mannitol [extracellular space] + Phosphoenolpyruvate [cytosol] => D-Mannitol 1-phosphate [cytosol] + Pyruvate [cytosol]. mannitol transport via PEP:Pyr PTS, encoded by SEVCU144_RS10930 and unknown genes. MetaNetX MNXR38088.
- ATP [cytosol] + Water [cytosol] + Mn2+ [extracellular space] => ADP [cytosol] + proton [cytosol] + Mn2+ [cytosol] + hydrogenphosphate [cytosol]. manganese transport via ABC system (EC 3.6.3.35), encoded by unknown gene and SEVCU144_RS00070 and SEVCU144_RS00075 and SEVCU144_RS00065. MetaNetX MNXR19986.
- proton [extracellular space] + Mn2+ [extracellular space] => proton [cytosol] + Mn2+ [cytosol]. manganese transport in via proton symport, encoded by SEVCU144_RS11030. MetaNetX MNXR69476.
- Menaquinone 7 [cytosol] => Menaquinone 7 [extracellular space]. Menaquinone 7 secretion, no gene assigned.
- proton [cytosol] + Nicotinate [cytosol] <=> proton [extracellular space] + Nicotinate [extracellular space]. Nicotinic acid transport by proton symport reversible, no gene assigned.
- proton [extracellular space] + Sodium [cytosol] => proton [cytosol] + Sodium [extracellular space]. sodium transport out via proton antiport, encoded by SEVCU144_RS05650 or (SEVCU144_RS08110 or SEVCU144_RS00080) or ((SEVCU144_RS08110 or SEVCU144_RS00080) and (SEVCU144_RS10055 or nhaC)).
- proton [extracellular space] + Neoprontosil [extracellular space] <=> proton [cytosol] + Neoprontosil [cytosol]. Neoprontosil transport via proton symport, no gene assigned.
- Ammonium [extracellular space] <=> Ammonium [cytosol]. Transport of Ammonium ion (EC 3.2.1.18), no gene assigned. MetaNetX MNXR82602.
- Nitrite [cytosol] + Nitrate [extracellular space] => Nitrite [extracellular space] + Nitrate [cytosol]. nitrate transport in via nitrite antiport, encoded by 904347.3.1267_9.peg.
- O2 [extracellular space] => O2 [cytosol]. O2 transport in via diffusion, no gene assigned.
- proton [extracellular space] + Olsalazine [extracellular space] <=> proton [cytosol] + Olsalazine [cytosol]. Olsalazine transport via proton symport, no gene assigned.
- oxalate(2-) [cytosol] => oxalate(2-) [extracellular space]. Oxalate secretion by diffusion, no gene assigned.
- ATP [cytosol] + Water [cytosol] + Lead [cytosol] => ADP [cytosol] + proton [cytosol] + Lead [extracellular space] + hydrogenphosphate [cytosol]. Lead (Pb+2) ABC transporter, encoded by SEVCU144_RS10130. MetaNetX MNXR94339.
- Pimelate [extracellular space] <=> Pimelate [cytosol]. pimelate transport via diffusion, reversible, no gene assigned.
- ATP [cytosol] + Water [cytosol] + hydrogenphosphate [extracellular space] => ADP [cytosol] + proton [cytosol] + 2 hydrogenphosphate [cytosol]. phosphate transport via ABC system (EC 3.6.3.27), encoded by SEVCU144_RS07625 and SEVCU144_RS07630 and SEVCU144_RS07635 and SEVCU144_RS07640. MetaNetX MNXR4293.
- proton [extracellular space] + hydrogenphosphate [extracellular space] <=> proton [cytosol] + hydrogenphosphate [cytosol]. Transport of Orthophosphate (EC 3.2.1.18), encoded by SEVCU144_RS03215. MetaNetX MNXR4295.
- Sodium [extracellular space] + (R)-Pantothenate [extracellular space] => Sodium [cytosol] + (R)-Pantothenate [cytosol]. Pantothenate sodium symporter, encoded by 904347.3.1014_1.peg. MetaNetX MNXR103054.
- proton [cytosol] + Diphosphate [cytosol] => proton [extracellular space] + Diphosphate [extracellular space]. Diphosphate export via proton symport, encoded by SEVCU144_RS03215. MetaNetX MNXR29077.
- proton [extracellular space] + Prontosil [extracellular space] <=> proton [cytosol] + Prontosil [cytosol]. Prontosil transport via proton symport, no gene assigned.
- Sodium [extracellular space] + L-proline [extracellular space] <=> Sodium [cytosol] + L-proline [cytosol]. proline transporter, encoded by SEVCU144_RS06345. MetaNetX MNXR4455.
- ATP [cytosol] + Water [cytosol] + Putrescine [extracellular space] => ADP [cytosol] + proton [cytosol] + hydrogenphosphate [cytosol] + Putrescine [cytosol]. Putrescine-ABC transport (EC 3.6.3.31), encoded by SEVCU144_RS11010 and SEVCU144_RS11000 and SEVCU144_RS11005 and unknown genes and SEVCU144_RS11015 and unknown gene. MetaNetX MNXR29076.
- ATP [cytosol] + Water [cytosol] + Pyridoxal [extracellular space] => ADP [cytosol] + proton [cytosol] + hydrogenphosphate [cytosol] + Pyridoxal [cytosol]. Pyridoxal transport via ECF transporter, no gene assigned.
- ATP [cytosol] + Water [cytosol] + Riboflavin [extracellular space] => ADP [cytosol] + proton [cytosol] + hydrogenphosphate [cytosol] + Riboflavin [cytosol]. Riboflavin Transport (ATP Dependent), encoded by 904347.3."1552.peg or 904347.3.1553".peg. MetaNetX MNXR104031.
- Phosphoenolpyruvate [cytosol] + Salicin [extracellular space] => Pyruvate [cytosol] + Salicin 6-phosphate [cytosol]. salicin transport via PEP:Pyr PTS, encoded by unknown genes and SEVCU144_RS10930. MetaNetX MNXR55898.
- proton [extracellular space] + Sulfanilamide [extracellular space] <=> proton [cytosol] + Sulfanilamide [cytosol]. Sulfanilamide transport via proton symport, no gene assigned.
- Phosphoenolpyruvate [cytosol] + D-glucitol [extracellular space] => Pyruvate [cytosol] + D-Sorbitol 6-phosphate [cytosol]. D sorbitol transport via PEPPyr PTS, encoded by unknown genes and SEVCU144_RS10930. MetaNetX MNXR4785.
- proton [extracellular space] + L-serine [extracellular space] <=> proton [cytosol] + L-serine [cytosol]. L-serine reversible transport via proton symport, encoded by SEVCU144_RS07355 or SEVCU144_RS02060 or SEVCU144_RS05370 or WP_001830761.1 or EQW00_RS02040. MetaNetX MNXR104352.
- ATP [cytosol] + Water [cytosol] + Siroheme [extracellular space] => ADP [cytosol] + proton [cytosol] + hydrogenphosphate [cytosol] + Siroheme [cytosol]. Siroheme transport via ABC system, no gene assigned.
- proton [extracellular space] + sulfate [extracellular space] <=> proton [cytosol] + sulfate [cytosol]. sulfate transport in via proton symport, no gene assigned. MetaNetX MNXR4870.
- ATP [cytosol] + Water [cytosol] + Spermidine [extracellular space] => ADP [cytosol] + proton [cytosol] + hydrogenphosphate [cytosol] + Spermidine [cytosol]. spermidine transport via ABC system (EC 3.6.3.31), encoded by unknown gene and SEVCU144_RS11000 and SEVCU144_RS11010 and unknown genes and SEVCU144_RS11015 and SEVCU144_RS11005. MetaNetX MNXR29075.
- proton [extracellular space] + Sulfasalazine [extracellular space] <=> proton [cytosol] + Sulfasalazine [cytosol]. Sulfasalazine transport via proton symport, no gene assigned.
- proton [extracellular space] + Succinate [extracellular space] <=> proton [cytosol] + Succinate [cytosol]. succinate transport via proton symport, no gene assigned. MetaNetX MNXR4949.
- Phosphoenolpyruvate [cytosol] + Sucrose [extracellular space] => Pyruvate [cytosol] + Sucrose 6-phosphate [cytosol]. sucrose transport via PEP:Pyr PTS (EC 2.7.1.69), encoded by SEVCU144_RS05175 and unknown gene and SEVCU144_RS05175 and SEVCU144_RS10930. MetaNetX MNXR4963.
- proton [extracellular space] + Sulfapyridine [extracellular space] <=> proton [cytosol] + Sulfapyridine [cytosol]. Sulfapyridine transport via proton symport, no gene assigned.
- proton [extracellular space] + 1,2,4-Triaminobenzene [extracellular space] <=> proton [cytosol] + 1,2,4-Triaminobenzene [cytosol]. 1 2 4-Triaminobenzene transport via proton symport, no gene assigned.
- proton [extracellular space] + Thymidine [extracellular space] <=> proton [cytosol] + Thymidine [cytosol]. Thymidine Transport in via Proton Symport Reversible, encoded by SEVCU144_RS07690. MetaNetX MNXR5042.
- ATP [cytosol] + Water [cytosol] + Thiamin [extracellular space] => ADP [cytosol] + proton [cytosol] + hydrogenphosphate [cytosol] + Thiamin [cytosol]. thiamine transport via ABC system, encoded by 904347.3.92_23.peg. MetaNetX MNXR5051.
- proton [extracellular space] + L-threonine [extracellular space] <=> proton [cytosol] + L-threonine [cytosol]. L-threonine reversible transport via proton symport, no gene assigned. MetaNetX MNXR5067.
- Phosphoenolpyruvate [cytosol] + Trehalose [extracellular space] => Pyruvate [cytosol] + alpha,alpha-Trehalose 6-phosphate [cytosol]. trehalose transport via PEP:Pyr PTS (EC 2.7.1.69), encoded by unknown genes and SEVCU144_RS10930 and unknown gene. MetaNetX MNXR5126.
- proton [extracellular space] + uracil [extracellular space] => proton [cytosol] + uracil [cytosol]. uracil transport in via proton symport, encoded by SEVCU144_RS08400 or EQW00_RS08245.
- Urea [extracellular space] <=> Urea [cytosol]. Urea Transport via Facilitate Diffusion, encoded by SEVCU144_RS09165. MetaNetX MNXR105156.
- proton [extracellular space] + Uridine [extracellular space] <=> proton [cytosol] + Uridine [cytosol]. Uridine Transport in via Proton Symport Reversible, encoded by SEVCU144_RS07690. MetaNetX MNXR5310.
- proton [extracellular space] + L-valine [extracellular space] <=> proton [cytosol] + L-valine [cytosol]. L-valine reversible transport via proton symport, encoded by SEVCU144_RS10450 or SEVCU144_RS03170 or SEVCU144_RS07535. MetaNetX MNXR5323.
- Sodium [extracellular space] + L-valine [extracellular space] => Sodium [cytosol] + L-valine [cytosol]. L-Valine Transport in via Sodium Symport, encoded by 904347.3.124_27.peg or 904347.3.753_27.peg. MetaNetX MNXR105189.
- proton [extracellular space] + Xanthine [extracellular space] => proton [cytosol] + Xanthine [cytosol]. xanthine transport in via proton symport, encoded by WP_002468049.1 or SEVCU144_RS06940.
- ATP [cytosol] + Water [cytosol] + Zinc [extracellular space] => ADP [cytosol] + proton [cytosol] + hydrogenphosphate [cytosol] + Zinc [cytosol]. zinc transport via ABC system (EC 3.6.3.5), encoded by unknown gene and SEVCU144_RS03580 and (SEVCU144_RS05660 or SEVCU144_RS10350). MetaNetX MNXR5385.
- L-glutamate [extracellular space] + Sodium [extracellular space] => L-glutamate [cytosol] + Sodium [cytosol]. Major Facilitator (Mfs) Tcdb:2.A.18.6.3, encoded by SEVCU144_RS05030 or gltS.
- L-arginine [extracellular space] + Ornithine [cytosol] <=> L-arginine [cytosol] + Ornithine [extracellular space]. Y+Lat2 Utilized Transport, encoded by 904347.3.114.peg or 904347.3.211.peg or 904347.3.436.peg. MetaNetX MNXR30738.
- Chloride [extracellular space] <=> Chloride [cytosol]. Major Facilitator(MFS) TCDB:2.A.1.14.6, no gene assigned. MetaNetX MNXR1218.
- ATP [cytosol] + Cu2+ [extracellular space] + Water [cytosol] => ADP [cytosol] + Cu2+ [cytosol] + proton [cytosol] + hydrogenphosphate [cytosol]. Copper transport via ABC system (EC 3.6.3.4), encoded by SEVCU144_RS10130 or WP_002467673.1 or SEVCU144_RS09690 or WP_002467726.1. MetaNetX MNXR19990.
- ATP [cytosol] + Cu2+ [cytosol] + Water [cytosol] => ADP [cytosol] + Cu2+ [extracellular space] + proton [cytosol] + hydrogenphosphate [cytosol]. Copper export via ATPase (EC 3.6.3, 3.6.3.4), encoded by SEVCU144_RS10130 or WP_002467673.1 or SEVCU144_RS09690 or WP_002467726.1. MetaNetX MNXR19990.
- ATP [cytosol] + Folate [cytosol] + Water [cytosol] => ADP [cytosol] + Folate [extracellular space] + proton [cytosol] + hydrogenphosphate [cytosol]. Folate Transport by ABCa11, encoded by 904347.3.337_26.peg or 904347.3.338_27.peg or 904347.3.339_27.peg.
- ATP [cytosol] + Folate [extracellular space] + Water [cytosol] => ADP [cytosol] + Folate [cytosol] + proton [cytosol] + hydrogenphosphate [cytosol]. Folate transport via ECF transporter, no gene assigned.
- potassium [extracellular space] <=> potassium [cytosol]. potassium transport via uniport reversible (facilitated diffusion), no gene assigned. MetaNetX MNXR3189.
- proton [extracellular space] + potassium [cytosol] => proton [cytosol] + potassium [extracellular space]. potassium proton antiporter irreversible, encoded by SEVCU144_RS10950.
- ATP [cytosol] + Water [cytosol] + magnesium [extracellular space] => ADP [cytosol] + proton [cytosol] + magnesium [cytosol] + hydrogenphosphate [cytosol]. magnesium transport via ABC system (EC 3.6.3.2), no gene assigned. MetaNetX MNXR3513.
- magnesium [cytosol] <=> magnesium [extracellular space]. magnesium transport in/out via permease (no H+), encoded by WP_001829287.1 or (SEVCU144_RS05040 or SEVCU144_RS05170). MetaNetX MNXR3516.
- ATP [cytosol] + Water [cytosol] + D-ribose [cytosol] => ADP [cytosol] + proton [cytosol] + hydrogenphosphate [cytosol] + D-ribose [extracellular space]. D-ribose transport out via ABC system, encoded by SEVCU144_RS09845 and unknown genes. MetaNetX MNXR69860.
- ATP [cytosol] + Water [cytosol] + D-ribose [extracellular space] => ADP [cytosol] + proton [cytosol] + hydrogenphosphate [cytosol] + D-ribose [cytosol]. D-ribose transport via ABC system (EC 3.6.3.17), encoded by (SEVCU144_RS09845 and unknown genes or SEVCU144_RS09840. MetaNetX MNXR69860.

Subsystem: Transport, extracellular